Faecalibacterium_SEED_model (itsamit/Type-2-diabetes): Drug metabolism - cytochrome P450
Organism: an organism or community that the file does not name
3 reactions and 1 gene.
The model file names no subsystems; reactions are grouped by the subsystem or pathway that their identifiers have in BiGG, VMH, KEGG or MetaCyc, so a group may be only a fragment of its pathway.

1. 4-hydroxy-5-phenyltetrahydro-1,3-oxazin-2-one:NAD+ oxidoreductase (rxn11838_c0), EC 1.1.1.1
   NAD + 4-Hydroxy-5-phenyltetrahydro-1,3-oxazin-2-one ⇌ NADH + H+ + 5-Phenyl-1,3-oxazinane-2,4-dione  (cytosol_0)
   Genes: fig|6666666.1102738.peg.1873

2. alcophosphamide:NAD+ oxidoreductase (rxn11809_c0), EC 1.1.1.1
   NADH + H+ + Aldophosphamide ⇌ NAD + Alcophosphamide  (cytosol_0)
   Genes: fig|6666666.1102738.peg.1873

3. 2-phenyl-1,3-propanediol monocarbamate:NAD+ oxidoreductase (rxn11834_c0), EC 1.1.1.1
   NAD + 2-Phenyl-1,3-propanediol monocarbamate ⇌ NADH + H+ + 3-Carbamoyl-2-phenylpropionaldehyde  (cytosol_0)
   Genes: fig|6666666.1102738.peg.1873